YL58 (AGStecher/OMM12-Resource): CDP-6-deoxy-D-gulose biosynthesis
Organism: Blautia producta
5 reactions and 3 genes.

1. alpha-D-Glucose 1-phosphate 1,6-phosphomutase, EC 5.4.2.2, 2.7.5.1
   Glucose-1-phosphate <-> D-glucose-6-phosphate  (cytosol)
   Genes: QQQ94244_1 or QQQ95633_1

2. D-Ribose 1,5-phosphomutase, EC 5.4.2.7, 2.7.5.6
   Ribose 1-phosphate <-> ribose-5-phosphate  (cytosol)
   Genes: QQQ93650_1 or QQQ94244_1 or QQQ95633_1

3. alpha-D-Hexose 1-phosphate 1,6-phosphomutase, EC 5.4.2.2, 2.7.5.1
   alpha-D-Hexose 1-phosphate <-> alpha-D-Hexose 6-phosphate  (cytosol)
   Genes: QQQ94244_1 or QQQ95633_1

4. alpha-D-glucose 1,6-phosphomutase, EC 5.4.2.2, 2.7.5.1
   Glucose-1-phosphate <-> beta-D-Glucose 6-phosphate  (cytosol)
   Genes: QQQ94244_1 or QQQ95633_1

5. D-Ribose 1,5-phosphomutase, EC 5.4.2.7, 2.7.5.6
   Ribose 1-phosphate <-> alpha-D-Ribose 5-phosphate  (cytosol)
   Genes: QQQ93650_1 or QQQ94244_1 or QQQ95633_1